De Novo Triacylglycerol Biosynthesis TG(20:1(11Z)/20:3(8Z,11Z,14Z)/18:4(6Z,9Z,12Z,15Z)) (SMP0034469, PW035371)

Organism: Homo sapiens
Category: Metabolite Pathway / Metabolic

Reactions:
1. NADH + Dihydroxyacetone phosphate + Hydrogen Ion => NAD + Glycerol 3-phosphate; catalysed by Glycerol-3-phosphate dehydrogenase [NAD(+)], cytoplasmic (GPD1)
2. Gondoyl-CoA + Glycerol 3-phosphate => Coenzyme A + LPA(20:1(11Z)/0:0); catalysed by Glycerol-3-phosphate acyltransferase 1, mitochondrial (GPAM)
3. LPA(20:1(11Z)/0:0) + Dihomo-gamma-Linolenoyl-CoA => Coenzyme A + PA(20:1(11Z)/20:3(8Z,11Z,14Z)); catalysed by 1-acyl-sn-glycerol-3-phosphate acyltransferase alpha (AGPAT1)
4. Water + PA(20:1(11Z)/20:3(8Z,11Z,14Z)) => DG(20:1(11Z)/20:3(8Z,11Z,14Z)/0:0) + Phosphate; catalysed by Phosphatidate phosphatase LPIN1 (LPIN1)
5. DG(20:1(11Z)/20:3(8Z,11Z,14Z)/0:0) + Stearidonoyl-CoA => Coenzyme A + TG(20:1(11Z)/20:3(8Z,11Z,14Z)/18:4(6Z,9Z,12Z,15Z)); catalysed by Diacylglycerol O-acyltransferase 1 (DGAT1)

Linked pathways:
Glycolysis via Dihydroxyacetone phosphate

Proteins:
Glycerol-3-phosphate acyltransferase 1, mitochondrial (GPAM, Q9HCL2); Glycerol-3-phosphate dehydrogenase [NAD(+)], cytoplasmic (GPD1, P21695); 1-acyl-sn-glycerol-3-phosphate acyltransferase alpha (AGPAT1, Q99943); Diacylglycerol O-acyltransferase 1 (DGAT1, O75907); Phosphatidate phosphatase LPIN1 (LPIN1, Q14693)

Metabolites:
Coenzyme A; DG(20:1(11Z)/20:3(8Z,11Z,14Z)/0:0); Dihomo-gamma-Linolenoyl-CoA; Dihydroxyacetone phosphate; Glycerol 3-phosphate; Gondoyl-CoA; Hydrogen Ion; LPA(20:1(11Z)/0:0); NAD; NADH; PA(20:1(11Z)/20:3(8Z,11Z,14Z)); Phosphate; Stearidonoyl-CoA; TG(20:1(11Z)/20:3(8Z,11Z,14Z)/18:4(6Z,9Z,12Z,15Z)); Water

Description:
A triglyceride (TG, triacylglycerol, TAG, or triacylglyceride) is an ester derived from glycerol and three fatty acids. Triglycerides are the main constituents of body fat in humans and other animals, as well as vegetable fat. They are also present in the blood to enable the bidirectional transference of adipose fat and blood glucose from the liver, and are a major component of human skin oils. (Wikipedia) De novo biosynthesis of triglycerides is also known as the phosphatidic acid pathway, and it is mainly associated with the liver and adipose tissue. All membrane-localized enzymes are coloured dark green in the image. First, dihydroxyacetone phosphate (or glycerone phosphate) from glycolysis is used by the cytosolic enzyme glycerol-3-phosphate dehydrogenase [NAD(+)] to synthesize sn-glycerol 3-phosphate. Second, the mitochondrial outer membrane enzyme glycerol-3-phosphate acyltransferase esterifies an acyl-group to the sn-1 position of sn-glycerol 3-phosphate to form 1-acyl-sn-glycerol 3-phosphate (lysophosphatidic acid or LPA). The next three steps are localized to the endoplasmic reticulum membrane. The enzyme 1-acyl-sn-glycerol-3-phosphate acyltransferase converts LPA into phosphatidic acid (1,2-diacyl-sn-glycerol 3-phosphate) by esterifying an acyl-group to the sn-2 position of the glycerol backbone. Next, magnesium-dependent phosphatidate phosphatase catalyzes the conversion of phosphatidic acid into diacylglycerol. Last, the enzyme diacylglycerol O-acyltransferase synthesizes triacylglycerol from diacylglycerol and a fatty acyl-CoA.

References:
PMID 18238778, PMID 21873652, PMID 16214399, PMID 8944226, PMID 24549054, PMID 7772607, PMID 14702039, PMID 17974005